# Porphyrin metabolism - Salmonella enterica subsp. enterica serovar Thompson
KEGG pathway sene00860
Organism: Salmonella enterica subsp. enterica serovar Thompson (Prokaryotes > Bacteria > Enterobacteria > Salmonella)
Derived from the reference map by orthology, which does not show that the pathway is active here.
Class: Metabolism > Metabolism of cofactors and vitamins

Porphyrins are a group of chemical compounds with the backbone ring structure consisting of four linked pyrrole units. Metal complexes of porphyrins, as well as those of corrinoids with the one-carbon shorter ring structure, play important biological roles. They include iron-containing heme, magnesium-containing chlorophyll, nickel-containing coenzyme F430 and cobalt-containing cobamide (such as vitamin B12 coenzyme) as shown in this map.

## Heme biosynthesis, plants and bacteria, glutamate => heme (module M00121, complete in this genome)
1. L-Glutamate => L-Glutamyl-tRNA(Glu). tRNA(Glu) + L-Glutamate + ATP <=> L-Glutamyl-tRNA(Glu) + Diphosphate + AMP (R05578, EC 6.1.1.17). Catalysed by glutamyl-tRNA synthetase: gltX (IA1_12055).
2. L-Glutamyl-tRNA(Glu) => (S)-4-Amino-5-oxopentanoate. L-Glutamyl-tRNA(Glu) + NADPH + H+ <=> (S)-4-Amino-5-oxopentanoate + tRNA(Glu) + NADP+ (R04109, EC 1.2.1.70). Catalysed by glutamyl-tRNA reductase: hemA (IA1_08820).
3. (S)-4-Amino-5-oxopentanoate => 5-Aminolevulinate. 5-Aminolevulinate <=> (S)-4-Amino-5-oxopentanoate (R02272, EC 5.4.3.8). Catalysed by glutamate-1-semialdehyde 2,1-aminomutase: IA1_01100.
4. 5-Aminolevulinate => Porphobilinogen. 2 5-Aminolevulinate <=> Porphobilinogen + 2 H2O (R00036, EC 4.2.1.24). Catalysed by porphobilinogen synthase: IA1_01995.
5. Porphobilinogen => Hydroxymethylbilane. 4 Porphobilinogen + H2O <=> Hydroxymethylbilane + 4 Ammonia (R00084, EC 2.5.1.61). Catalysed by hydroxymethylbilane synthase: hemC (IA1_19145).
6. Hydroxymethylbilane => Uroporphyrinogen III. Hydroxymethylbilane <=> Uroporphyrinogen III + H2O (R03165, EC 4.2.1.75). Catalysed by uroporphyrinogen-III synthase: hemD (IA1_19140).
7. Uroporphyrinogen III => Coproporphyrinogen III. Uroporphyrinogen III <=> Coproporphyrinogen III + 4 CO2 (R03197, EC 4.1.1.37). Catalysed by uroporphyrinogen decarboxylase: hemE (IA1_20265).
8. Coproporphyrinogen III => Protoporphyrinogen IX. Coproporphyrinogen III + Oxygen <=> Protoporphyrinogen IX + 2 CO2 + 2 H2O (R03220, EC 1.3.3.3). Catalysed by coproporphyrinogen III oxidase: IA1_12245. Alternatively: Coproporphyrinogen III + 2 S-Adenosyl-L-methionine <=> Protoporphyrinogen IX + 2 CO2 + 2 L-Methionine + 2 5'-Deoxyadenosine (R06895, EC 1.3.98.3). Catalysed by oxygen-independent coproporphyrinogen III oxidase: IA1_19455, IA1_19490.
9. Protoporphyrinogen IX => Protoporphyrin. Protoporphyrinogen IX + 3 Quinone <=> Protoporphyrin + 3 Hydroquinone (R09489, EC 1.3.5.3). Catalysed by menaquinone-dependent protoporphyrinogen oxidase: hemG (IA1_19375).
10. Protoporphyrin => Heme. Protoporphyrin + Fe2+ <=> Heme + 2 H+ (R00310, EC 4.98.1.1). Catalysed by protoporphyrin/coproporphyrin ferrochelatase: IA1_02590.

## Cobalamin biosynthesis, cobyrinate a,c-diamide => cobalamin (module M00122, complete in this genome)
1. Cob(II)yrinate a,c diamide => Adenosyl cobyrinate a,c diamide. 2 ATP + 2 Cob(II)yrinate a,c diamide + [Reduced NADPH---hemoprotein reductase] <=> 2 Triphosphate + 2 Adenosyl cobyrinate a,c diamide + [Oxidized NADPH---hemoprotein reductase] (R12184, EC 2.5.1.17). Catalysed by cob(I)alamin adenosyltransferase: IA1_08530.
2. Adenosyl cobyrinate a,c diamide => Adenosyl cobyrinate hexaamide. Adenosyl cobyrinate a,c diamide + 4 L-Glutamine + 4 ATP + 4 H2O <=> Adenosyl cobyrinate hexaamide + 4 L-Glutamate + 4 Orthophosphate + 4 ADP (R05225, EC 6.3.5.10). Catalysed by adenosylcobyric acid synthase: IA1_10075.
3. Adenosyl cobyrinate hexaamide => Adenosyl cobinamide. ATP + Adenosyl cobyrinate hexaamide + (R)-1-Aminopropan-2-ol <=> ADP + Orthophosphate + Adenosyl cobinamide (R07302, EC 6.3.1.10). Catalysed by adenosylcobinamide-phosphate synthase: IA1_10150.
4. Adenosyl cobinamide => Adenosyl cobinamide phosphate. Adenosyl cobinamide + ATP <=> Adenosyl cobinamide phosphate + ADP (R05221, EC 2.7.1.156). Catalysed by adenosylcobinamide kinase / adenosylcobinamide-phosphate guanylyltransferase: cobU (IA1_10070). Alternatively: Adenosyl cobinamide + GTP <=> Adenosyl cobinamide phosphate + GDP (R06558, EC 2.7.1.156). Catalysed by adenosylcobinamide kinase / adenosylcobinamide-phosphate guanylyltransferase: cobU.
- Alternative to steps 3-4: Adenosyl cobyrinate hexaamide => Adenosyl cobinamide phosphate. Adenosyl cobyrinate hexaamide + D-1-Aminopropan-2-ol O-phosphate + ATP <=> Adenosyl cobinamide phosphate + ADP + Orthophosphate (R06529, EC 6.3.1.10). Catalysed by adenosylcobinamide-phosphate synthase: IA1_10150.
5. Adenosyl cobinamide phosphate => Adenosine-GDP-cobinamide. Adenosyl cobinamide phosphate + GTP <=> Adenosine-GDP-cobinamide + Diphosphate (R05222, EC 2.7.7.62). Catalysed by adenosylcobinamide kinase / adenosylcobinamide-phosphate guanylyltransferase: cobU.
6. New starting compound: Dimethylbenzimidazole => N1-(5-Phospho-alpha-D-ribosyl)-5,6-dimethylbenzimidazole. Nicotinate D-ribonucleotide + Dimethylbenzimidazole <=> Nicotinate + N1-(5-Phospho-alpha-D-ribosyl)-5,6-dimethylbenzimidazole + H+ (R04148, EC 2.4.2.21). Catalysed by nicotinate-nucleotide--dimethylbenzimidazole phosphoribosyltransferase: cobT (IA1_10060).
7. N1-(5-Phospho-alpha-D-ribosyl)-5,6-dimethylbenzimidazole => alpha-Ribazole. N1-(5-Phospho-alpha-D-ribosyl)-5,6-dimethylbenzimidazole + H2O <=> alpha-Ribazole + Orthophosphate (R04594, EC 3.1.3.73). Catalysed by alpha-ribazole phosphatase: IA1_03370.
8. Adenosine-GDP-cobinamide + alpha-Ribazole => Cobamide coenzyme. Cobamide coenzyme + GMP <=> Adenosine-GDP-cobinamide + alpha-Ribazole (R05223, EC 2.7.8.26). Catalysed by adenosylcobinamide-GDP ribazoletransferase: cobS (IA1_10065).

## Siroheme biosynthesis, glutamyl-tRNA => siroheme (module M00846, complete in this genome)
1. L-Glutamyl-tRNA(Glu) => (S)-4-Amino-5-oxopentanoate. Reaction R04109 (hemA), as in step 2 of module M00121.
2. (S)-4-Amino-5-oxopentanoate => 5-Aminolevulinate. Reaction R02272 (IA1_01100), as in step 3 of module M00121.
3. 5-Aminolevulinate => Porphobilinogen. Reaction R00036 (IA1_01995), as in step 4 of module M00121.
4. Porphobilinogen => Hydroxymethylbilane. Reaction R00084 (hemC), as in step 5 of module M00121.
5. Hydroxymethylbilane => Uroporphyrinogen III. Reaction R03165 (hemD), as in step 6 of module M00121.
6. Uroporphyrinogen III => Precorrin 2. 2 S-Adenosyl-L-methionine + Uroporphyrinogen III <=> 2 S-Adenosyl-L-homocysteine + Precorrin 2 (R03194, EC 2.1.1.107). Catalysed by uroporphyrin-III C-methyltransferase / precorrin-2 dehydrogenase / sirohydrochlorin ferrochelatase: cysG (IA1_16865); uroporphyrin-III C-methyltransferase: IA1_19135.
7. Precorrin 2 => Sirohydrochlorin. Precorrin 2 + NAD+ <=> Sirohydrochlorin + NADH + H+ (R03947, EC 1.3.1.76). Catalysed by uroporphyrin-III C-methyltransferase / precorrin-2 dehydrogenase / sirohydrochlorin ferrochelatase: cysG.
8. Sirohydrochlorin => Siroheme. Siroheme + 2 H+ <=> Fe2+ + Sirohydrochlorin (R02864, EC 4.99.1.4). Catalysed by uroporphyrin-III C-methyltransferase / precorrin-2 dehydrogenase / sirohydrochlorin ferrochelatase: cysG.

## Cobalamin biosynthesis, anaerobic, uroporphyrinogen III => sirohydrochlorin => cobyrinate a,c-diamide (module M00924, partly present)
1. Uroporphyrinogen III => Precorrin 2. Reaction R03194 (cysG, IA1_19135), as in step 6 of module M00846.
2. Precorrin 2 => Sirohydrochlorin. Reaction R03947 (cysG), as in step 7 of module M00846.
3. Sirohydrochlorin => Cobalt-sirohydrochlorin. Sirohydrochlorin + Cobalt ion <=> Cobalt-sirohydrochlorin + 2 H+ (R05807, EC 4.99.1.3). Catalysed by sirohydrochlorin cobaltochelatase: IA1_10105.
4. Cobalt-sirohydrochlorin => Cobalt-factor III. Cobalt-sirohydrochlorin + S-Adenosyl-L-methionine <=> Cobalt-factor III + S-Adenosyl-L-homocysteine (R05808, EC 2.1.1.151). Catalysed by precorrin-2/cobalt-factor-2 C20-methyltransferase: IA1_10100.
5. Cobalt-factor III => Cobalt-precorrin 4. S-Adenosyl-L-methionine + Cobalt-factor III + Reduced acceptor <=> S-Adenosyl-L-homocysteine + Cobalt-precorrin 4 + Acceptor (R11580, EC 2.1.1.272). Catalysed by precorrin-3B C17-methyltransferase / cobalt-factor III methyltransferase: cbiH (IA1_10115).
6. Cobalt-precorrin 4 => Cobalt-precorrin 5A. Cobalt-precorrin 4 + S-Adenosyl-L-methionine <=> Cobalt-precorrin 5A + S-Adenosyl-L-homocysteine (R05810, EC 2.1.1.271). Catalysed by precorrin-4/cobalt-precorrin-4 C11-methyltransferase: cbiF (IA1_10125).
7. Cobalt-precorrin 5A => Cobalt-precorrin 5B. Cobalt-precorrin 5A + H2O <=> Cobalt-precorrin 5B + Acetaldehyde (R07772, EC 3.7.1.12). Catalysed by cobalt-precorrin 5A hydrolase: IA1_10120.
8. Cobalt-precorrin 5B => Cobalt-precorrin 6. Cobalt-precorrin 5B + S-Adenosyl-L-methionine <=> Cobalt-precorrin 6 + S-Adenosyl-L-homocysteine (R07773, EC 2.1.1.195). Catalysed by cobalt-precorrin-5B (C1)-methyltransferase: cbiD (IA1_10140).
9. Cobalt-precorrin 6 => Cobalt-dihydro-precorrin 6. Cobalt-precorrin 6 + NADH + H+ <=> Cobalt-dihydro-precorrin 6 + NAD+ (R05812, EC 1.3.1.106). Catalysed by precorrin-6A/cobalt-precorrin-6A reductase: IA1_10110.
10. Cobalt-dihydro-precorrin 6 => Cobalt-precorrin 7. Cobalt-dihydro-precorrin 6 + S-Adenosyl-L-methionine <=> Cobalt-precorrin 7 + S-Adenosyl-L-homocysteine + CO2 (R07774, EC 2.1.1.196). Catalysed by cobalt-precorrin-6B (C15)-methyltransferase: IA1_10130.
11. Cobalt-precorrin 7 => Cobalt-precorrin 8. Cobalt-precorrin 7 + S-Adenosyl-L-methionine <=> Cobalt-precorrin 8 + S-Adenosyl-L-homocysteine (R07775, EC 2.1.1.289). Catalysed by cobalt-precorrin-7 (C5)-methyltransferase: IA1_10135.
12. Cobalt-precorrin 8 <=> Cobyrinate (R05814, EC 5.4.99.60). Catalysed by precorrin-8X/cobalt-precorrin-8 methylmutase: cbiC (IA1_10145).
13. Cobyrinate => Cob(II)yrinate a,c diamide. Cobyrinate + 2 L-Glutamine + 2 ATP + 2 H2O <=> Cob(II)yrinate a,c diamide + 2 L-Glutamate + 2 ADP + 2 Orthophosphate (R05815, EC 6.3.5.11). Catalysed by cobyrinic acid a,c-diamide synthase: IA1_10155.

## Cobalamin biosynthesis, aerobic, uroporphyrinogen III => precorrin 2 => cobyrinate a,c-diamide (module M00925, partly present)
1. Uroporphyrinogen III => Precorrin 2. Reaction R03194 (cysG, IA1_19135), as in step 6 of module M00846.
2. Precorrin 2 => Precorrin 3A. S-Adenosyl-L-methionine + Precorrin 2 <=> S-Adenosyl-L-homocysteine + Precorrin 3A + H+ (R03948, EC 2.1.1.130). Catalysed by precorrin-2/cobalt-factor-2 C20-methyltransferase: IA1_10100.
3. Precorrin 3A => Precorrin 3B. Reaction R05217. No gene is listed for this step.
4. Precorrin 3B => Precorrin 4. S-Adenosyl-L-methionine + Precorrin 3B <=> S-Adenosyl-L-homocysteine + Precorrin 4 (R05180, EC 2.1.1.131). Catalysed by precorrin-3B C17-methyltransferase / cobalt-factor III methyltransferase: cbiH.
5. Precorrin 4 => Precorrin 5. S-Adenosyl-L-methionine + Precorrin 4 <=> S-Adenosyl-L-homocysteine + Precorrin 5 (R05181, EC 2.1.1.133). Catalysed by precorrin-4/cobalt-precorrin-4 C11-methyltransferase: cbiF.
6. Precorrin 5 => Precorrin 6X. Reaction R05219. No gene is listed for this step.
7. Precorrin 6X => Precorrin 6Y. Precorrin 6Y + NADP+ <=> Precorrin 6X + NADPH + H+ (R05150, EC 1.3.1.54). Catalysed by precorrin-6A/cobalt-precorrin-6A reductase: IA1_10110.
8. Precorrin 6Y => Precorrin 8X. Reaction R05149. No gene is listed for this step.
9. Precorrin 8X <=> Hydrogenobyrinate (R05177, EC 5.4.99.61). Catalysed by precorrin-8X/cobalt-precorrin-8 methylmutase: cbiC.
10. Hydrogenobyrinate => Hydrogenobyrinate a,c diamide. Hydrogenobyrinate + 2 L-Glutamine + 2 ATP + 2 H2O <=> Hydrogenobyrinate a,c diamide + 2 Orthophosphate + 2 L-Glutamate + 2 ADP (R05224, EC 6.3.5.9). Catalysed by cobyrinic acid a,c-diamide synthase: IA1_10155.
11. Hydrogenobyrinate a,c diamide => Cob(II)yrinate a,c diamide. Reaction R05227. No gene is listed for this step.

## Further reactions
- Coproporphyrin III => Fe-coproporphyrin III. Fe-coproporphyrin III + 2 H+ <=> Coproporphyrin III + Fe2+ (R11329, EC 4.99.1.9). Catalysed by protoporphyrin/coproporphyrin ferrochelatase: IA1_02590.
- Cob(I)yrinate a,c diamide => Adenosyl cobyrinate a,c diamide. Cob(I)yrinate a,c diamide + ATP <=> Adenosyl cobyrinate a,c diamide + Triphosphate (R05220, EC 2.5.1.17). Catalysed by cob(I)alamin adenosyltransferase: IA1_08530.
- Uroporphyrinogen I => Coproporphyrinogen I. Uroporphyrinogen I <=> Coproporphyrinogen I + 4 CO2 (R04972, EC 4.1.1.37). Catalysed by uroporphyrinogen decarboxylase: hemE.
- Fe2+ => Fe3+. Oxygen + 4 Fe2+ + 4 H+ <=> 4 Fe3+ + 2 H2O (R00078, EC 1.16.3.1). Catalysed by bacterioferritin: IA1_16695.
- Heme => Heme O. Heme + H2O + trans,trans-Farnesyl diphosphate <=> Heme O + Diphosphate (R07411, EC 2.5.1.141). Catalysed by heme o synthase: IA1_02345.
- Cob(I)alamin => Cobamide coenzyme. ATP + Cob(I)alamin <=> Triphosphate + Cobamide coenzyme (R01492, EC 2.5.1.154, 2.5.1.17). Catalysed by ethanolamine utilization cobalamin adenosyltransferase: IA1_12320; cob(I)alamin adenosyltransferase: IA1_08530.
- L-Threonine => L-Threonine O-3-phosphate. L-Threonine + ATP <=> L-Threonine O-3-phosphate + ADP (R06531, EC 2.7.1.177). Catalysed by L-threonine kinase: IA1_10270.
- L-Threonine O-3-phosphate => D-1-Aminopropan-2-ol O-phosphate. L-Threonine O-3-phosphate <=> D-1-Aminopropan-2-ol O-phosphate + CO2 (R06530, EC 4.1.1.81). Catalysed by threonine-phosphate decarboxylase: IA1_03375.
- Cobinamide => Adenosyl cobinamide. ATP + Cobinamide <=> Triphosphate + Adenosyl cobinamide (R07268, EC 2.5.1.17). Catalysed by cob(I)alamin adenosyltransferase: IA1_08530.

## Modules complete in this genome
- Heme biosynthesis, plants and bacteria, glutamate => heme (M00121)
- Cobalamin biosynthesis, cobyrinate a,c-diamide => cobalamin (M00122)
- Siroheme biosynthesis, glutamyl-tRNA => siroheme (M00846)
